One subsystem of Lactobacillus salivarius strain KLW004 (Tjmoutinho/Lactobacillus), a genome-scale metabolic model of Ligilactobacillus salivarius: 3 reactions and 4 genes.
The model file names no subsystems; reactions are grouped by the subsystem or pathway that their identifiers have in BiGG, VMH, KEGG or MetaCyc, so a group may be only a fragment of its pathway.

1. Shikimate:NADP+ 3-oxidoreductase, EC 1.1.1.25, 1.1.1.282
   NADP + Shikimate ⇌ NADPH + H+ + 3-Dehydroshikimate  (cytosol)
   Genes: 1624__SBML_DOT]SBML_DOT__peg_._1608 or 1624__SBML_DOT]SBML_DOT__peg_._44

2. L-arogenate:2-oxoglutarate aminotransferase, EC 2.6.1.57, 2.6.1.78
   Oxaloacetate + Pretyrosine ⇌ L-Aspartate + Prephenate  (cytosol)
   Genes: 1624__SBML_DOT]SBML_DOT__peg_._2013

3. 3-Dehydroquinate hydro-lyase, EC 4.2.1.10
   5-Dehydroquinate → H2O + 3-Dehydroshikimate  (cytosol)
   Genes: 1624__SBML_DOT]SBML_DOT__peg_._1607

Subsystem: Phenylalanine, tyrosine and tryptophan biosynthesis